One subsystem of 1263008.0 (lanl/friendlyNets), a genome-scale metabolic model of Firmicutes bacterium CAG:194: 14 reactions and 8 genes.
The model file names no subsystems; reactions are grouped by the subsystem or pathway that their identifiers have in BiGG, VMH, KEGG or MetaCyc, so a group may be only a fragment of its pathway.

1. L-aspartate-4-semialdehyde hydro-lyase [adding pyruvate and cyclizing; (2S,4S)-4-hydroxy-2,3,4,5-tetrahydrodipicolinate-forming], EC 4.3.3.7
   Pyruvate + L-Aspartate4-semialdehyde <=> (2S,4S)-4-Hydroxy-2,3,4,5-tetrahydrodipicolinate + H2O + H+  (cytosol)
   Genes: CCZ28509.1

2. 2,3,4,5-tetrahydrodipicolinate:NADP+ 4-oxidoreductase
   H2O + NADP + tetrahydrodipicolinate <=> NADPH + H+ + (2S,4S)-4-Hydroxy-2,3,4,5-tetrahydrodipicolinate  (cytosol)
   Genes: CCZ28510.1

3. 2,3,4,5-tetrahydrodipicolinate:NAD+ 4-oxidoreductase, EC 1.17.1.8
   H2O + NAD + tetrahydrodipicolinate <=> NADH + H+ + (2S,4S)-4-Hydroxy-2,3,4,5-tetrahydrodipicolinate  (cytosol)
   Genes: CCZ28510.1

4. LL-2,6-Diaminoheptanedioate 2-epimerase, EC 5.1.1.7
   LL-2,6-Diaminopimelate <=> meso-2,6-Diaminopimelate  (cytosol)
   Genes: CCZ27733.1

5. UDP-N-acetylmuramoyl-L-alanyl-D-glutamate:(L)-meso-2,6-diaminoheptanedioate gamma-ligase (ADP-forming), EC 6.3.2.13
   UDP-N-acetylmuramoyl-L-alanyl-D-glutamate + ATP + meso-2,6-Diaminopimelate => UDP-N-acetylmuramoyl-L-alanyl-D-gamma-glutamyl-meso-2-6-diaminopimelate + ADP + Phosphate + H+  (cytosol)
   Genes: CCZ28957.1

6. UDP-N-acetylmuramoyl-L-alanyl-D-glutamyl-meso-2,6-diaminoheptanedioate:D-alanyl-D-alanine ligase(ADP-forming), EC 6.3.2.10, 6.3.2.15
   ATP + Ala-Ala + UDP-N-acetylmuramoyl-L-alanyl-D-gamma-glutamyl-meso-2-6-diaminopimelate => ADP + Phosphate + H+ + UDP-N-acetylmuramoyl-L-alanyl-D-glutamyl-6-carboxy-L-lysyl-D-alanyl- D-alanine  (cytosol)
   Genes: CCZ29184.1

7. meso-2,6-diaminoheptanedioate:NADP+ oxidoreductase (deaminating), EC 1.4.1.16
   H2O + NADP + meso-2,6-Diaminopimelate <=> L-2-Amino-6-oxopimelate + NADPH + NH3 + H+  (cytosol)
   Genes: CCZ27836.1

8. rxn03012, EC 3.5.99.-
   L-2-Amino-6-oxopimelate => H2O + H+ + tetrahydrodipicolinate  (cytosol)

9. 2,3,4,5-Tetrahydrodipicolinate:NADP+ oxidoreductase, EC 1.3.1.26
   NADP + tetrahydrodipicolinate <=> NADPH + H+ + Dihydrodipicolinate  (cytosol)
   Genes: CCZ28510.1

10. Acetyl-CoA:L-2,3,4,5-tetrahydrodipicolinate N2-acetyltransferase, EC 2.3.1.89
   H2O + Acetyl-CoA + tetrahydrodipicolinate => CoA + L-2-Acetamido-6-oxopimelate  (cytosol)

11. Acetyl-L,L-diaminopimelate aminotransferase, EC 2.6.1.-
   L-2-Acetamido-6-oxopimelate + L-Glutamate => N-acetyl-LL-2,6-diaminopimelate + 2-Oxoglutarate  (cytosol)

12. LL-2,6-diaminoheptanedioate:2-oxoglutarate aminotransferase, EC 2.6.1.83
   2-Oxoglutarate + LL-2,6-Diaminopimelate => tetrahydrodipicolinate + H2O + L-Glutamate + H+  (cytosol)
   Genes: CCZ27732.1

13. N6-Acetyl-LL-2,6-diaminoheptanedioate amidohydrolase, EC 3.5.1.47
   H2O + N-acetyl-LL-2,6-diaminopimelate => Acetate + LL-2,6-Diaminopimelate  (cytosol)

14. meso-2,6-diaminoheptanedioate carboxy-lyase (L-lysine-forming), EC 4.1.1.20
   H+ + meso-2,6-Diaminopimelate => CO2 + L-Lysine  (cytosol)
   Genes: CCZ27837.1

Genes: CCZ27733.1, CCZ28957.1, CCZ27836.1, CCZ27837.1, CCZ27732.1, CCZ29184.1, CCZ28510.1, CCZ28509.1

Subsystem: Lysine biosynthesis